A KEGG organism pathway
Organism: Pseudoduganella umbonata (Prokaryotes > Bacteria > Betaproteobacteria > Pseudoduganella) (part 1 of 9)
Derived from the reference map by orthology, which does not show that the pathway is active here.

[Reaction sequence 1]
(1) Acetyl-[acyl-carrier protein] + Malonyl-[acyl-carrier protein] <=> Acetoacetyl-[acp]. Acetyl-[acyl-carrier protein] + Malonyl-[acyl-carrier protein] <=> Acetoacetyl-[acp] + CO2 + Acyl-carrier protein (R04355, EC 2.3.1.179, 2.3.1.41). Catalysed by 3-oxoacyl-[acyl-carrier-protein] synthase I: FCL38_13010; 3-oxoacyl-[acyl-carrier-protein] synthase II: fabF (FCL38_11125), FCL38_13000, fabF (FCL38_15080).
(2) Acetoacetyl-[acp] <=> (3R)-3-Hydroxybutanoyl-[acyl-carrier protein]. (3R)-3-Hydroxybutanoyl-[acyl-carrier protein] + NADP+ <=> Acetoacetyl-[acp] + NADPH + H+ (R04533, EC 1.1.1.100). Catalysed by 3-oxoacyl-[acyl-carrier protein] reductase: FCL38_03085, FCL38_07355, fabG (FCL38_11135), fabG (FCL38_13005), FCL38_17100, FCL38_20765, FCL38_26985, FCL38_27975.
(3) (3R)-3-Hydroxybutanoyl-[acyl-carrier protein] <=> But-2-enoyl-[acyl-carrier protein]. (3R)-3-Hydroxybutanoyl-[acyl-carrier protein] <=> But-2-enoyl-[acyl-carrier protein] + H2O (R04428, EC 4.2.1.59). Catalysed by 3-hydroxyacyl-[acyl-carrier-protein] dehydratase: fabZ (FCL38_08720).
(4) But-2-enoyl-[acyl-carrier protein] <=> Butyryl-[acp]. Butyryl-[acp] + NAD+ <=> But-2-enoyl-[acyl-carrier protein] + NADH + H+ (R04429, EC 1.3.1.9). Catalysed by enoyl-[acyl-carrier protein] reductase I: fabI (FCL38_26040), fabI (FCL38_31160). Alternatively: Butyryl-[acp] + NADP+ <=> But-2-enoyl-[acyl-carrier protein] + NADPH + H+ (R04430, EC 1.3.1.10). Catalysed by enoyl-[acyl-carrier protein] reductase I: fabI.
(5) Butyryl-[acp] + Malonyl-[acyl-carrier protein] <=> 3-Oxohexanoyl-[acp]. Butyryl-[acp] + Malonyl-[acyl-carrier protein] <=> 3-Oxohexanoyl-[acp] + CO2 + Acyl-carrier protein (R04952, EC 2.3.1.179, 2.3.1.41). Catalysed by 3-oxoacyl-[acyl-carrier-protein] synthase I: FCL38_13010; 3-oxoacyl-[acyl-carrier-protein] synthase II: fabF, FCL38_13000.
(6) 3-Oxohexanoyl-[acp] <=> (3R)-3-Hydroxyhexanoyl-[acyl-carrier protein]. (3R)-3-Hydroxyhexanoyl-[acyl-carrier protein] + NADP+ <=> 3-Oxohexanoyl-[acp] + NADPH + H+ (R04953, EC 1.1.1.100). Catalysed by 3-oxoacyl-[acyl-carrier protein] reductase: FCL38_03085, FCL38_07355, fabG, FCL38_17100, FCL38_20765, FCL38_26985, FCL38_27975.
(7) (3R)-3-Hydroxyhexanoyl-[acyl-carrier protein] <=> trans-Hex-2-enoyl-[acp]. (3R)-3-Hydroxyhexanoyl-[acyl-carrier protein] <=> trans-Hex-2-enoyl-[acp] + H2O (R04954, EC 4.2.1.59). Catalysed by 3-hydroxyacyl-[acyl-carrier-protein] dehydratase: fabZ.
(8) trans-Hex-2-enoyl-[acp] <=> Hexanoyl-[acp]. Hexanoyl-[acp] + NAD+ <=> trans-Hex-2-enoyl-[acp] + NADH + H+ (R04955, EC 1.3.1.9). Catalysed by enoyl-[acyl-carrier protein] reductase I: fabI. Alternatively: Hexanoyl-[acp] + NADP+ <=> trans-Hex-2-enoyl-[acp] + NADPH + H+ (R04956, EC 1.3.1.10). Catalysed by enoyl-[acyl-carrier protein] reductase I: fabI.
(9) Hexanoyl-[acp] + Malonyl-[acyl-carrier protein] <=> 3-Oxooctanoyl-[acp]. Hexanoyl-[acp] + Malonyl-[acyl-carrier protein] <=> 3-Oxooctanoyl-[acp] + CO2 + Acyl-carrier protein (R04957, EC 2.3.1.179, 2.3.1.41). Catalysed by 3-oxoacyl-[acyl-carrier-protein] synthase I: FCL38_13010; 3-oxoacyl-[acyl-carrier-protein] synthase II: fabF, FCL38_13000.
(10) 3-Oxooctanoyl-[acp] <=> (3R)-3-Hydroxyoctanoyl-[acyl-carrier protein]. (3R)-3-Hydroxyoctanoyl-[acyl-carrier protein] + NADP+ <=> 3-Oxooctanoyl-[acp] + NADPH + H+ (R04536, EC 1.1.1.100). Catalysed by 3-oxoacyl-[acyl-carrier protein] reductase: FCL38_03085, FCL38_07355, fabG, FCL38_17100, FCL38_20765, FCL38_26985, FCL38_27975.
(11) (3R)-3-Hydroxyoctanoyl-[acyl-carrier protein] <=> trans-Oct-2-enoyl-[acp]. (3R)-3-Hydroxyoctanoyl-[acyl-carrier protein] <=> trans-Oct-2-enoyl-[acp] + H2O (R04537, EC 4.2.1.59). Catalysed by 3-hydroxyacyl-[acyl-carrier-protein] dehydratase: fabZ.
(12) trans-Oct-2-enoyl-[acp] <=> Octanoyl-[acp]. Octanoyl-[acp] + NAD+ <=> trans-Oct-2-enoyl-[acp] + NADH + H+ (R04958, EC 1.3.1.9). Catalysed by enoyl-[acyl-carrier protein] reductase I: fabI. Alternatively: Octanoyl-[acp] + NADP+ <=> trans-Oct-2-enoyl-[acp] + NADPH + H+ (R04959, EC 1.3.1.10). Catalysed by enoyl-[acyl-carrier protein] reductase I: fabI.
(13) Octanoyl-[acp] + Malonyl-[acyl-carrier protein] <=> 3-Oxodecanoyl-[acp]. Octanoyl-[acp] + Malonyl-[acyl-carrier protein] <=> 3-Oxodecanoyl-[acp] + CO2 + Acyl-carrier protein (R04960, EC 2.3.1.179, 2.3.1.41). Catalysed by 3-oxoacyl-[acyl-carrier-protein] synthase I: FCL38_13010; 3-oxoacyl-[acyl-carrier-protein] synthase II: fabF, FCL38_13000.
(14) 3-Oxodecanoyl-[acp] <=> (3R)-3-Hydroxydecanoyl-[acyl-carrier protein]. (3R)-3-Hydroxydecanoyl-[acyl-carrier protein] + NADP+ <=> 3-Oxodecanoyl-[acp] + NADPH (R04534, EC 1.1.1.100). Catalysed by 3-oxoacyl-[acyl-carrier protein] reductase: FCL38_03085, FCL38_07355, fabG, FCL38_17100, FCL38_20765, FCL38_26985, FCL38_27975.
(15) (3R)-3-Hydroxydecanoyl-[acyl-carrier protein] <=> trans-Dec-2-enoyl-[acp]. (3R)-3-Hydroxydecanoyl-[acyl-carrier protein] <=> trans-Dec-2-enoyl-[acp] + H2O (R04535, EC 4.2.1.59). Catalysed by 3-hydroxyacyl-[acyl-carrier-protein] dehydratase: fabZ.
(16) trans-Dec-2-enoyl-[acp] <=> Decanoyl-[acp]. Decanoyl-[acp] + NAD+ <=> trans-Dec-2-enoyl-[acp] + NADH + H+ (R04961, EC 1.3.1.9). Catalysed by enoyl-[acyl-carrier protein] reductase I: fabI. Alternatively: Decanoyl-[acp] + NADP+ <=> trans-Dec-2-enoyl-[acp] + NADPH + H+ (R04962, EC 1.3.1.10). Catalysed by enoyl-[acyl-carrier protein] reductase I: fabI.
(17) Decanoyl-[acp] + Malonyl-[acyl-carrier protein] <=> 3-Oxododecanoyl-[acp]. Decanoyl-[acp] + Malonyl-[acyl-carrier protein] <=> 3-Oxododecanoyl-[acp] + CO2 + Acyl-carrier protein (R04963, EC 2.3.1.179, 2.3.1.41). Catalysed by 3-oxoacyl-[acyl-carrier-protein] synthase I: FCL38_13010; 3-oxoacyl-[acyl-carrier-protein] synthase II: fabF, FCL38_13000.
(18) 3-Oxododecanoyl-[acp] <=> (3R)-3-Hydroxydodecanoyl-[acyl-carrier protein]. (3R)-3-Hydroxydodecanoyl-[acyl-carrier protein] + NADP+ <=> 3-Oxododecanoyl-[acp] + NADPH + H+ (R04964, EC 1.1.1.100). Catalysed by 3-oxoacyl-[acyl-carrier protein] reductase: FCL38_03085, FCL38_07355, fabG, FCL38_17100, FCL38_20765, FCL38_26985, FCL38_27975.
(19) (3R)-3-Hydroxydodecanoyl-[acyl-carrier protein] <=> trans-Dodec-2-enoyl-[acp]. (3R)-3-Hydroxydodecanoyl-[acyl-carrier protein] <=> trans-Dodec-2-enoyl-[acp] + H2O (R04965, EC 4.2.1.59). Catalysed by 3-hydroxyacyl-[acyl-carrier-protein] dehydratase: fabZ.
(20) trans-Dodec-2-enoyl-[acp] <=> Dodecanoyl-[acyl-carrier protein]. Dodecanoyl-[acyl-carrier protein] + NAD+ <=> trans-Dodec-2-enoyl-[acp] + NADH + H+ (R04724, EC 1.3.1.9). Catalysed by enoyl-[acyl-carrier protein] reductase I: fabI. Alternatively: Dodecanoyl-[acyl-carrier protein] + NADP+ <=> trans-Dodec-2-enoyl-[acp] + NADPH + H+ (R04725, EC 1.3.1.10). Catalysed by enoyl-[acyl-carrier protein] reductase I: fabI.
(21) Dodecanoyl-[acyl-carrier protein] + Malonyl-[acyl-carrier protein] <=> 3-Oxotetradecanoyl-[acp]. Dodecanoyl-[acyl-carrier protein] + Malonyl-[acyl-carrier protein] <=> 3-Oxotetradecanoyl-[acp] + CO2 + Acyl-carrier protein (R04726, EC 2.3.1.179, 2.3.1.41). Catalysed by 3-oxoacyl-[acyl-carrier-protein] synthase I: FCL38_13010; 3-oxoacyl-[acyl-carrier-protein] synthase II: fabF, FCL38_13000.
(22) 3-Oxotetradecanoyl-[acp] <=> (3R)-3-Hydroxytetradecanoyl-[acyl-carrier protein]. (3R)-3-Hydroxytetradecanoyl-[acyl-carrier protein] + NADP+ <=> 3-Oxotetradecanoyl-[acp] + NADPH + H+ (R04566, EC 1.1.1.100). Catalysed by 3-oxoacyl-[acyl-carrier protein] reductase: FCL38_03085, FCL38_07355, fabG, FCL38_17100, FCL38_20765, FCL38_26985, FCL38_27975.
(23) (3R)-3-Hydroxytetradecanoyl-[acyl-carrier protein] <=> trans-Tetradec-2-enoyl-[acp]. (3R)-3-Hydroxytetradecanoyl-[acyl-carrier protein] <=> trans-Tetradec-2-enoyl-[acp] + H2O (R04568, EC 4.2.1.59). Catalysed by 3-hydroxyacyl-[acyl-carrier-protein] dehydratase: fabZ.
(24) trans-Tetradec-2-enoyl-[acp] <=> Tetradecanoyl-[acp]. Tetradecanoyl-[acp] + NAD+ <=> trans-Tetradec-2-enoyl-[acp] + NADH + H+ (R04966, EC 1.3.1.9). Catalysed by enoyl-[acyl-carrier protein] reductase I: fabI. Alternatively: Tetradecanoyl-[acp] + NADP+ <=> trans-Tetradec-2-enoyl-[acp] + NADPH + H+ (R04967, EC 1.3.1.10). Catalysed by enoyl-[acyl-carrier protein] reductase I: fabI.
(25) Tetradecanoyl-[acp] + Malonyl-[acyl-carrier protein] <=> 3-Oxohexadecanoyl-[acp]. Tetradecanoyl-[acp] + Malonyl-[acyl-carrier protein] <=> 3-Oxohexadecanoyl-[acp] + CO2 + Acyl-carrier protein (R04968, EC 2.3.1.179, 2.3.1.41). Catalysed by 3-oxoacyl-[acyl-carrier-protein] synthase I: FCL38_13010; 3-oxoacyl-[acyl-carrier-protein] synthase II: fabF, FCL38_13000.
(26) 3-Oxohexadecanoyl-[acp] <=> (3R)-3-Hydroxypalmitoyl-[acyl-carrier protein]. (3R)-3-Hydroxypalmitoyl-[acyl-carrier protein] + NADP+ <=> 3-Oxohexadecanoyl-[acp] + NADPH + H+ (R04543, EC 1.1.1.100). Catalysed by 3-oxoacyl-[acyl-carrier protein] reductase: FCL38_03085, FCL38_07355, fabG, FCL38_17100, FCL38_20765, FCL38_26985, FCL38_27975.
(27) (3R)-3-Hydroxypalmitoyl-[acyl-carrier protein] <=> trans-Hexadec-2-enoyl-[acp]. (3R)-3-Hydroxypalmitoyl-[acyl-carrier protein] <=> trans-Hexadec-2-enoyl-[acp] + H2O (R04544, EC 4.2.1.59). Catalysed by 3-hydroxyacyl-[acyl-carrier-protein] dehydratase: fabZ.
(28) trans-Hexadec-2-enoyl-[acp] <=> Hexadecanoyl-[acp]. Hexadecanoyl-[acp] + NAD+ <=> trans-Hexadec-2-enoyl-[acp] + NADH + H+ (R04969, EC 1.3.1.9). Catalysed by enoyl-[acyl-carrier protein] reductase I: fabI. Alternatively: Hexadecanoyl-[acp] + NADP+ <=> trans-Hexadec-2-enoyl-[acp] + NADPH + H+ (R04970, EC 1.3.1.10). Catalysed by enoyl-[acyl-carrier protein] reductase I: fabI.

[Reaction sequence 2]
(1) Acetyl-CoA + Oxaloacetate <=> Citrate. Citrate + CoA <=> Acetyl-CoA + H2O + Oxaloacetate (R00351, EC 2.3.3.1, 2.3.3.5). Catalysed by citrate synthase: gltA (FCL38_12725); 2-methylcitrate synthase: prpC (FCL38_05860), prpC (FCL38_28415).
(2) Citrate <=> Isocitrate. Citrate <=> cis-Aconitate + H2O (R01325, EC 4.2.1.3). Catalysed by aconitate hydratase: acnA (FCL38_12775). Then: Isocitrate <=> cis-Aconitate + H2O (R01900, EC 4.2.1.3). Catalysed by aconitate hydratase: acnA. Alternatively: Citrate <=> Isocitrate (R01324, EC 4.2.1.3). Catalysed by aconitate hydratase: acnA.
(3) Isocitrate <=> 2-Oxoglutarate. Isocitrate + NADP+ <=> Oxalosuccinate + NADPH + H+ (R01899, EC 1.1.1.42). Catalysed by isocitrate dehydrogenase: FCL38_20770, FCL38_28360. Then: Oxalosuccinate <=> 2-Oxoglutarate + CO2 (R00268, EC 1.1.1.42). Catalysed by isocitrate dehydrogenase: FCL38_20770, FCL38_28360. Alternatively: Isocitrate + NADP+ <=> 2-Oxoglutarate + CO2 + NADPH + H+ (R00267, EC 1.1.1.42). Catalysed by isocitrate dehydrogenase: FCL38_20770, FCL38_28360.
(4) 2-Oxoglutarate + Enzyme N6-(lipoyl)lysine => [Dihydrolipoyllysine-residue succinyltransferase] S-succinyldihydrolipoyllysine. 2-Oxoglutarate + Thiamin diphosphate <=> 3-Carboxy-1-hydroxypropyl-ThPP + CO2 (R00621, EC 1.2.4.2). Catalysed by 2-oxoglutarate dehydrogenase E1 component: FCL38_12695. Then: 3-Carboxy-1-hydroxypropyl-ThPP + Enzyme N6-(lipoyl)lysine <=> [Dihydrolipoyllysine-residue succinyltransferase] S-succinyldihydrolipoyllysine + Thiamin diphosphate (R03316, EC 1.2.4.2). Catalysed by 2-oxoglutarate dehydrogenase E1 component: FCL38_12695. Alternatively: 2-Oxoglutarate + Enzyme N6-(lipoyl)lysine <=> [Dihydrolipoyllysine-residue succinyltransferase] S-succinyldihydrolipoyllysine + CO2 (R01700, EC 1.2.4.2). Catalysed by 2-oxoglutarate dehydrogenase E1 component: FCL38_12695.
(5) [Dihydrolipoyllysine-residue succinyltransferase] S-succinyldihydrolipoyllysine => Succinyl-CoA + Enzyme N6-(dihydrolipoyl)lysine. Succinyl-CoA + Enzyme N6-(dihydrolipoyl)lysine <=> CoA + [Dihydrolipoyllysine-residue succinyltransferase] S-succinyldihydrolipoyllysine (R02570, EC 2.3.1.61). Catalysed by 2-oxoglutarate dehydrogenase E2 component (dihydrolipoamide succinyltransferase): odhB (FCL38_12690).
(6) Enzyme N6-(dihydrolipoyl)lysine <=> Enzyme N6-(lipoyl)lysine. Enzyme N6-(dihydrolipoyl)lysine + NAD+ <=> Enzyme N6-(lipoyl)lysine + NADH + H+ (R07618, EC 1.8.1.4). Catalysed by dihydrolipoyl dehydrogenase: lpdA (FCL38_12680), lpdA (FCL38_14805), FCL38_19690.
(7) Succinyl-CoA <=> Succinate. ATP + Succinate + CoA <=> ADP + Orthophosphate + Succinyl-CoA (R00405, EC 6.2.1.5). Catalysed by succinyl-CoA synthetase alpha subunit: sucD (FCL38_17550); succinyl-CoA synthetase beta subunit: sucC (FCL38_17555). Alternatively: Succinyl-CoA + Acetate <=> Acetyl-CoA + Succinate (R10343, EC 2.8.3.18). Catalysed by succinyl-CoA:acetate CoA-transferase: FCL38_12815.
(8) Succinate <=> Fumarate. Quinone + Succinate <=> Hydroquinone + Fumarate (R02164, EC 1.3.5.1). Catalysed by succinate dehydrogenase flavoprotein subunit: FCL38_01540, FCL38_12740; succinate dehydrogenase iron-sulfur subunit: FCL38_01535, FCL38_12735; succinate dehydrogenase cytochrome b subunit: sdhC (FCL38_01550), sdhC (FCL38_12750); succinate dehydrogenase membrane anchor subunit: sdhD (FCL38_01545), sdhD (FCL38_12745).
(9) Fumarate <=> (S)-Malate. (S)-Malate <=> Fumarate + H2O (R01082, EC 4.2.1.2). Catalysed by fumarate hydratase, class I: FCL38_26715; fumarate hydratase, class II: fumC (FCL38_27505).
(10) (S)-Malate <=> Oxaloacetate. (S)-Malate + NAD+ <=> Oxaloacetate + NADH + H+ (R00342, EC 1.1.1.37). Catalysed by malate dehydrogenase: FCL38_12760. Alternatively: (S)-Malate + Quinone <=> Oxaloacetate + Hydroquinone (R00361, EC 1.1.5.4). Catalysed by malate dehydrogenase (quinone): mqo (FCL38_31105).

[Reaction sequence 3 (genes listed for only part of it)]
(1) GTP <=> Formamidopyrimidine nucleoside triphosphate. GTP + H2O <=> Formamidopyrimidine nucleoside triphosphate (R00428, EC 3.5.4.16). Catalysed by GTP cyclohydrolase IA: folE (FCL38_19065).
(2) Formamidopyrimidine nucleoside triphosphate <=> 2,5-Diaminopyrimidine nucleoside triphosphate. Formamidopyrimidine nucleoside triphosphate + H2O <=> 2,5-Diaminopyrimidine nucleoside triphosphate + Formate (R05046, EC 3.5.4.16). Catalysed by GTP cyclohydrolase IA: folE.
(3) 2,5-Diaminopyrimidine nucleoside triphosphate <=> 2,5-Diamino-6-(5'-triphosphoryl-3',4'-trihydroxy-2'-oxopentyl)-amino-4-oxopyrimidine (R05048, EC 3.5.4.16). Catalysed by GTP cyclohydrolase IA: folE.
(4) 2,5-Diamino-6-(5'-triphosphoryl-3',4'-trihydroxy-2'-oxopentyl)-amino-4-oxopyrimidine <=> 7,8-Dihydroneopterin 3'-triphosphate. 7,8-Dihydroneopterin 3'-triphosphate + H2O <=> 2,5-Diamino-6-(5'-triphosphoryl-3',4'-trihydroxy-2'-oxopentyl)-amino-4-oxopyrimidine (R04639, EC 3.5.4.16). Catalysed by GTP cyclohydrolase IA: folE.
(5) 7,8-Dihydroneopterin 3'-triphosphate <=> Dihydroneopterin phosphate. 7,8-Dihydroneopterin 3'-triphosphate + H2O <=> Dihydroneopterin phosphate + Diphosphate (R04638, EC 3.6.1.67). Catalysed by dihydroneopterin triphosphate diphosphatase: nudB (FCL38_23195).
(6) Dihydroneopterin phosphate <=> 7,8-Dihydroneopterin. Reaction R04621. No gene is listed for this step.
- Alternative to steps 5-6: 7,8-Dihydroneopterin 3'-triphosphate <=> 7,8-Dihydroneopterin. 7,8-Dihydroneopterin 3'-triphosphate + 3 H2O <=> 7,8-Dihydroneopterin + 3 Orthophosphate (R04620, EC 3.1.3.1). Catalysed by alkaline phosphatase: FCL38_10310, FCL38_10315; alkaline phosphatase D: FCL38_16795, FCL38_18655, FCL38_19650.
(7) 7,8-Dihydroneopterin <=> 6-(Hydroxymethyl)-7,8-dihydropterin. 7,8-Dihydroneopterin <=> Glycolaldehyde + 6-(Hydroxymethyl)-7,8-dihydropterin (R03504, EC 4.1.2.25). Catalysed by 7,8-dihydroneopterin aldolase/epimerase/oxygenase: FCL38_22310.
(8) 6-(Hydroxymethyl)-7,8-dihydropterin <=> 6-Hydroxymethyl-7,8-dihydropterin diphosphate. ATP + 6-(Hydroxymethyl)-7,8-dihydropterin <=> AMP + 6-Hydroxymethyl-7,8-dihydropterin diphosphate (R03503, EC 2.7.6.3). Catalysed by 2-amino-4-hydroxy-6-hydroxymethyldihydropteridine diphosphokinase: folK (FCL38_17640).
(9) From the product of step 7: 6-(Hydroxymethyl)-7,8-dihydropterin <=> Dihydropteroate. 6-(Hydroxymethyl)-7,8-dihydropterin + 4-Aminobenzoate <=> Dihydropteroate + H2O (R03066, EC 2.5.1.15). Catalysed by dihydropteroate synthase: folP (FCL38_00115).
(10) From the product of step 8: 6-Hydroxymethyl-7,8-dihydropterin diphosphate <=> Dihydropteroate. 6-Hydroxymethyl-7,8-dihydropterin diphosphate + 4-Aminobenzoate <=> Diphosphate + Dihydropteroate (R03067, EC 2.5.1.15). Catalysed by dihydropteroate synthase: folP.
(11) Dihydropteroate <=> Dihydrofolate. ATP + Dihydropteroate + L-Glutamate <=> ADP + Orthophosphate + Dihydrofolate (R02237, EC 6.3.2.12, 6.3.2.17). Catalysed by dihydrofolate synthase / folylpolyglutamate synthase: folC (FCL38_13275).
(12) Dihydrofolate <=> Tetrahydrofolate. Tetrahydrofolate + NAD+ <=> Dihydrofolate + NADH + H+ (R00936, EC 1.5.1.3). Catalysed by dihydrofolate reductase: FCL38_06080. Alternatively: Tetrahydrofolate + NADP+ <=> Dihydrofolate + NADPH + H+ (R00939, EC 1.5.1.3). Catalysed by dihydrofolate reductase: FCL38_06080.

[Reaction sequence 4]
(1) Pyruvate <=> (S)-2-Acetolactate. (S)-2-Acetolactate + CO2 <=> 2 Pyruvate (R00226, EC 2.2.1.6). Catalysed by acetolactate synthase I/II/III large subunit: FCL38_03850, FCL38_12295, FCL38_25545; acetolactate synthase I/III small subunit: ilvN (FCL38_12290).
(2) (S)-2-Acetolactate <=> 3-Hydroxy-3-methyl-2-oxobutanoic acid (R05071, EC 1.1.1.86). Catalysed by ketol-acid reductoisomerase: ilvC (FCL38_12285).
(3) 3-Hydroxy-3-methyl-2-oxobutanoic acid => (R)-2,3-Dihydroxy-3-methylbutanoate. (R)-2,3-Dihydroxy-3-methylbutanoate + NADP+ <=> 3-Hydroxy-3-methyl-2-oxobutanoic acid + NADPH + H+ (R04440, EC 1.1.1.86). Catalysed by ketol-acid reductoisomerase: ilvC.
- Alternative to steps 2-3: (S)-2-Acetolactate => (R)-2,3-Dihydroxy-3-methylbutanoate. (R)-2,3-Dihydroxy-3-methylbutanoate + NADP+ <=> (S)-2-Acetolactate + NADPH + H+ (R04439, EC 1.1.1.86). Catalysed by ketol-acid reductoisomerase: ilvC.
(4) (R)-2,3-Dihydroxy-3-methylbutanoate <=> 3-Methyl-2-oxobutanoic acid. (R)-2,3-Dihydroxy-3-methylbutanoate <=> 3-Methyl-2-oxobutanoic acid + H2O (R04441, EC 4.2.1.9). Catalysed by dihydroxy-acid dehydratase: ilvD (FCL38_14860).
(5) 3-Methyl-2-oxobutanoic acid <=> L-Valine. L-Valine + 2-Oxoglutarate <=> 3-Methyl-2-oxobutanoic acid + L-Glutamate (R01214, EC 2.6.1.42). Catalysed by branched-chain amino acid aminotransferase: FCL38_10065.
(6) New starting compound: 2-Oxobutanoate <=> (S)-2-Aceto-2-hydroxybutanoate. Pyruvate + 2-Oxobutanoate <=> (S)-2-Aceto-2-hydroxybutanoate + CO2 (R08648, EC 2.2.1.6). Catalysed by acetolactate synthase I/II/III large subunit: FCL38_03850, FCL38_12295, FCL38_25545; acetolactate synthase I/III small subunit: ilvN.
(7) (S)-2-Aceto-2-hydroxybutanoate <=> (R)-3-Hydroxy-3-methyl-2-oxopentanoate (R05069, EC 1.1.1.86). Catalysed by ketol-acid reductoisomerase: ilvC.
(8) (R)-3-Hydroxy-3-methyl-2-oxopentanoate => (R)-2,3-Dihydroxy-3-methylpentanoate. (R)-2,3-Dihydroxy-3-methylpentanoate + NADP+ <=> (R)-3-Hydroxy-3-methyl-2-oxopentanoate + NADPH + H+ (R05068, EC 1.1.1.86). Catalysed by ketol-acid reductoisomerase: ilvC.
(9) (R)-2,3-Dihydroxy-3-methylpentanoate <=> (S)-3-Methyl-2-oxopentanoic acid. (R)-2,3-Dihydroxy-3-methylpentanoate <=> (S)-3-Methyl-2-oxopentanoic acid + H2O (R05070, EC 4.2.1.9). Catalysed by dihydroxy-acid dehydratase: ilvD.
(10) (S)-3-Methyl-2-oxopentanoic acid <=> L-Isoleucine. L-Isoleucine + 2-Oxoglutarate <=> (S)-3-Methyl-2-oxopentanoic acid + L-Glutamate (R02199, EC 2.6.1.42). Catalysed by branched-chain amino acid aminotransferase: FCL38_10065.

[Reaction sequence 5]
(1) 5-Phospho-alpha-D-ribose 1-diphosphate + L-Glutamine <=> 5-Phosphoribosylamine. 5-Phosphoribosylamine + Diphosphate + L-Glutamate <=> L-Glutamine + 5-Phospho-alpha-D-ribose 1-diphosphate + H2O (R01072, EC 2.4.2.14). Catalysed by amidophosphoribosyltransferase: purF (FCL38_13260).
(2) 5-Phosphoribosylamine <=> 5'-Phosphoribosylglycinamide. ATP + 5-Phosphoribosylamine + Glycine <=> ADP + Orthophosphate + 5'-Phosphoribosylglycinamide (R04144, EC 6.3.4.13). Catalysed by phosphoribosylamine---glycine ligase: purD (FCL38_15430).
(3) 5'-Phosphoribosylglycinamide <=> 5'-Phosphoribosyl-N-formylglycinamide. 10-Formyltetrahydrofolate + 5'-Phosphoribosylglycinamide <=> Tetrahydrofolate + 5'-Phosphoribosyl-N-formylglycinamide (R04325, EC 2.1.2.2). Catalysed by phosphoribosylglycinamide formyltransferase 1: FCL38_14640.
(4) 5'-Phosphoribosyl-N-formylglycinamide <=> 2-(Formamido)-N1-(5'-phosphoribosyl)acetamidine. ATP + 5'-Phosphoribosyl-N-formylglycinamide + L-Glutamine + H2O <=> ADP + Orthophosphate + 2-(Formamido)-N1-(5'-phosphoribosyl)acetamidine + L-Glutamate (R04463, EC 6.3.5.3). Catalysed by phosphoribosylformylglycinamidine synthase: purL (FCL38_06410).
(5) 2-(Formamido)-N1-(5'-phosphoribosyl)acetamidine <=> Aminoimidazole ribotide. ATP + 2-(Formamido)-N1-(5'-phosphoribosyl)acetamidine <=> ADP + Orthophosphate + Aminoimidazole ribotide (R04208, EC 6.3.3.1). Catalysed by phosphoribosylformylglycinamidine cyclo-ligase: purM (FCL38_17615).
(6) Aminoimidazole ribotide <=> 5-Carboxyamino-1-(5-phospho-D-ribosyl)imidazole. ATP + Aminoimidazole ribotide + HCO3- <=> ADP + Orthophosphate + 5-Carboxyamino-1-(5-phospho-D-ribosyl)imidazole (R07404, EC 6.3.4.18). Catalysed by 5-(carboxyamino)imidazole ribonucleotide synthase: FCL38_17470.
(7) 5-Carboxyamino-1-(5-phospho-D-ribosyl)imidazole <=> 1-(5-Phospho-D-ribosyl)-5-amino-4-imidazolecarboxylate (R07405, EC 5.4.99.18). Catalysed by 5-(carboxyamino)imidazole ribonucleotide mutase: purE (FCL38_17475).
(8) 1-(5-Phospho-D-ribosyl)-5-amino-4-imidazolecarboxylate <=> 1-(5'-Phosphoribosyl)-5-amino-4-(N-succinocarboxamide)-imidazole. ATP + 1-(5-Phospho-D-ribosyl)-5-amino-4-imidazolecarboxylate + L-Aspartate <=> ADP + Orthophosphate + 1-(5'-Phosphoribosyl)-5-amino-4-(N-succinocarboxamide)-imidazole (R04591, EC 6.3.2.6). Catalysed by phosphoribosylaminoimidazole-succinocarboxamide synthase: FCL38_17480.
(9) 1-(5'-Phosphoribosyl)-5-amino-4-(N-succinocarboxamide)-imidazole <=> 1-(5'-Phosphoribosyl)-5-amino-4-imidazolecarboxamide. 1-(5'-Phosphoribosyl)-5-amino-4-(N-succinocarboxamide)-imidazole <=> Fumarate + 1-(5'-Phosphoribosyl)-5-amino-4-imidazolecarboxamide (R04559, EC 4.3.2.2). Catalysed by adenylosuccinate lyase: purB (FCL38_18310).
(10) 1-(5'-Phosphoribosyl)-5-amino-4-imidazolecarboxamide <=> 1-(5'-Phosphoribosyl)-5-formamido-4-imidazolecarboxamide. 10-Formyltetrahydrofolate + 1-(5'-Phosphoribosyl)-5-amino-4-imidazolecarboxamide <=> Tetrahydrofolate + 1-(5'-Phosphoribosyl)-5-formamido-4-imidazolecarboxamide (R04560, EC 2.1.2.3). Catalysed by phosphoribosylaminoimidazolecarboxamide formyltransferase / IMP cyclohydrolase: purH (FCL38_25030).
(11) 1-(5'-Phosphoribosyl)-5-formamido-4-imidazolecarboxamide <=> IMP. IMP + H2O <=> 1-(5'-Phosphoribosyl)-5-formamido-4-imidazolecarboxamide (R01127, EC 3.5.4.10). Catalysed by phosphoribosylaminoimidazolecarboxamide formyltransferase / IMP cyclohydrolase: purH.

[Reaction sequence 6]
(1) L-Glutamate <=> L-Glutamyl-tRNA(Glu). tRNA(Glu) + L-Glutamate + ATP <=> L-Glutamyl-tRNA(Glu) + Diphosphate + AMP (R05578, EC 6.1.1.17). Catalysed by glutamyl-tRNA synthetase: FCL38_11415.
(2) L-Glutamyl-tRNA(Glu) <=> (S)-4-Amino-5-oxopentanoate. L-Glutamyl-tRNA(Glu) + NADPH + H+ <=> (S)-4-Amino-5-oxopentanoate + tRNA(Glu) + NADP+ (R04109, EC 1.2.1.70). Catalysed by glutamyl-tRNA reductase: FCL38_21420.
(3) (S)-4-Amino-5-oxopentanoate <=> 5-Aminolevulinate. 5-Aminolevulinate <=> (S)-4-Amino-5-oxopentanoate (R02272, EC 5.4.3.8). Catalysed by glutamate-1-semialdehyde 2,1-aminomutase: hemL (FCL38_16300).
(4) 5-Aminolevulinate <=> Porphobilinogen. 2 5-Aminolevulinate <=> Porphobilinogen + 2 H2O (R00036, EC 4.2.1.24). Catalysed by porphobilinogen synthase: hemB (FCL38_22815).
(5) Porphobilinogen <=> Hydroxymethylbilane. 4 Porphobilinogen + H2O <=> Hydroxymethylbilane + 4 Ammonia (R00084, EC 2.5.1.61). Catalysed by hydroxymethylbilane synthase: hemC (FCL38_29875).
(6) Hydroxymethylbilane <=> Uroporphyrinogen III. Hydroxymethylbilane <=> Uroporphyrinogen III + H2O (R03165, EC 4.2.1.75). Catalysed by uroporphyrinogen-III synthase: FCL38_29880.
(7) Uroporphyrinogen III <=> Coproporphyrinogen III. Uroporphyrinogen III <=> Coproporphyrinogen III + 4 CO2 (R03197, EC 4.1.1.37). Catalysed by uroporphyrinogen decarboxylase: FCL38_19705.
(8) Coproporphyrinogen III <=> Protoporphyrinogen IX. Coproporphyrinogen III + Oxygen <=> Protoporphyrinogen IX + 2 CO2 + 2 H2O (R03220, EC 1.3.3.3). Catalysed by coproporphyrinogen III oxidase: hemF (FCL38_15435). Alternatively: Coproporphyrinogen III + 2 S-Adenosyl-L-methionine <=> Protoporphyrinogen IX + 2 CO2 + 2 L-Methionine + 2 5'-Deoxyadenosine (R06895, EC 1.3.98.3). Catalysed by oxygen-independent coproporphyrinogen III oxidase: hemN (FCL38_20395).
(9) Protoporphyrinogen IX <=> Protoporphyrin. Protoporphyrinogen IX + 3 Acceptor <=> Protoporphyrin + 3 Reduced acceptor (R12605, EC 1.3.99.-). Catalysed by protoporphyrinogen IX oxidase: FCL38_18025.
(10) Protoporphyrin <=> Heme. Protoporphyrin + Fe2+ <=> Heme + 2 H+ (R00310, EC 4.98.1.1). Catalysed by protoporphyrin/coproporphyrin ferrochelatase: FCL38_17790.

[Reaction sequence 7]
(1) 5-Phospho-alpha-D-ribose 1-diphosphate <=> 1-(5-Phospho-D-ribosyl)-ATP. 1-(5-Phospho-D-ribosyl)-ATP + Diphosphate <=> ATP + 5-Phospho-alpha-D-ribose 1-diphosphate (R01071, EC 2.4.2.17). Catalysed by ATP phosphoribosyltransferase: FCL38_19805; ATP phosphoribosyltransferase regulatory subunit: FCL38_12525.
(2) 1-(5-Phospho-D-ribosyl)-ATP <=> Phosphoribosyl-AMP. 1-(5-Phospho-D-ribosyl)-ATP + H2O <=> Phosphoribosyl-AMP + Diphosphate (R04035, EC 3.6.1.31). Catalysed by phosphoribosyl-ATP pyrophosphohydrolase: FCL38_19760.
(3) Phosphoribosyl-AMP <=> 5-(5-Phospho-D-ribosylaminoformimino)-1-(5-phosphoribosyl)-imidazole-4-carboxamide. Phosphoribosyl-AMP + H2O <=> 5-(5-Phospho-D-ribosylaminoformimino)-1-(5-phosphoribosyl)-imidazole-4-carboxamide (R04037, EC 3.5.4.19). Catalysed by phosphoribosyl-AMP cyclohydrolase: hisI (FCL38_19765).
(4) 5-(5-Phospho-D-ribosylaminoformimino)-1-(5-phosphoribosyl)-imidazole-4-carboxamide <=> N-(5'-Phospho-D-1'-ribulosylformimino)-5-amino-1-(5''-phospho-D-ribosyl)-4-imidazolecarboxamide (R04640, EC 5.3.1.16). Catalysed by phosphoribosylformimino-5-aminoimidazole carboxamide ribotide isomerase: hisA (FCL38_19775).
(5) N-(5'-Phospho-D-1'-ribulosylformimino)-5-amino-1-(5''-phospho-D-ribosyl)-4-imidazolecarboxamide <=> D-erythro-1-(Imidazol-4-yl)glycerol 3-phosphate. N-(5'-Phospho-D-1'-ribulosylformimino)-5-amino-1-(5''-phospho-D-ribosyl)-4-imidazolecarboxamide + L-Glutamine <=> D-erythro-1-(Imidazol-4-yl)glycerol 3-phosphate + 1-(5'-Phosphoribosyl)-5-amino-4-imidazolecarboxamide + L-Glutamate (R04558, EC 4.3.2.10). Catalysed by imidazole glycerol-phosphate synthase subunit HisF: hisF (FCL38_19770); imidazole glycerol-phosphate synthase subunit HisH: hisH (FCL38_19780).
(6) D-erythro-1-(Imidazol-4-yl)glycerol 3-phosphate <=> 3-(Imidazol-4-yl)-2-oxopropyl phosphate. D-erythro-1-(Imidazol-4-yl)glycerol 3-phosphate <=> 3-(Imidazol-4-yl)-2-oxopropyl phosphate + H2O (R03457, EC 4.2.1.19). Catalysed by imidazoleglycerol-phosphate dehydratase: hisB (FCL38_19785).
(7) 3-(Imidazol-4-yl)-2-oxopropyl phosphate <=> L-Histidinol phosphate. L-Histidinol phosphate + 2-Oxoglutarate <=> 3-(Imidazol-4-yl)-2-oxopropyl phosphate + L-Glutamate (R03243, EC 2.6.1.9). Catalysed by histidinol-phosphate aminotransferase: FCL38_04735, FCL38_19790, FCL38_27675.
(8) L-Histidinol phosphate <=> L-Histidinol. L-Histidinol phosphate + H2O <=> L-Histidinol + Orthophosphate (R03013, EC 3.1.3.15). Catalysed by histidinol-phosphatase: hisN (FCL38_10185).
(9) L-Histidinol <=> L-Histidinal. L-Histidinol + NAD+ <=> L-Histidinal + NADH + H+ (R03012, EC 1.1.1.23). Catalysed by histidinol dehydrogenase: hisD (FCL38_19800).
(10) L-Histidinal <=> L-Histidine. L-Histidinal + H2O + NAD+ <=> L-Histidine + NADH + H+ (R01163, EC 1.1.1.23). Catalysed by histidinol dehydrogenase: hisD.

[Reaction sequence 8]
(1) alpha-D-Glucose <=> alpha-D-Glucose 6-phosphate. ATP + alpha-D-Glucose <=> ADP + alpha-D-Glucose 6-phosphate (R01786, EC 2.7.1.2). Catalysed by glucokinase: FCL38_08310, FCL38_14945, FCL38_26470.
(2) alpha-D-Glucose 6-phosphate <=> D-Fructose 6-phosphate (R13199, EC 5.3.1.9). Catalysed by glucose-6-phosphate isomerase: FCL38_13865.
(3) D-Fructose 6-phosphate <=> D-Fructose 1,6-bisphosphate. ATP + D-Fructose 6-phosphate <=> ADP + D-Fructose 1,6-bisphosphate (R00756, EC 2.7.1.11). Catalysed by ATP-dependent phosphofructokinase / diphosphate-dependent phosphofructokinase: FCL38_17605.
(4) D-Fructose 1,6-bisphosphate <=> Glycerone phosphate + D-Glyceraldehyde 3-phosphate (R01068, EC 4.1.2.13). Catalysed by fructose-bisphosphate aldolase, class II: FCL38_17485.
(5) Glycerone phosphate <=> D-Glyceraldehyde 3-phosphate. D-Glyceraldehyde 3-phosphate <=> Glycerone phosphate (R01015, EC 5.3.1.1). Catalysed by triosephosphate isomerase (TIM): FCL38_12145.
(6) D-Glyceraldehyde 3-phosphate <=> 3-Phospho-D-glyceroyl phosphate. D-Glyceraldehyde 3-phosphate + Orthophosphate + NAD+ <=> 3-Phospho-D-glyceroyl phosphate + NADH + H+ (R01061, EC 1.2.1.12). Catalysed by glyceraldehyde 3-phosphate dehydrogenase (phosphorylating): gap (FCL38_26385).
(7) 3-Phospho-D-glyceroyl phosphate <=> 3-Phospho-D-glycerate. ATP + 3-Phospho-D-glycerate <=> ADP + 3-Phospho-D-glyceroyl phosphate (R01512, EC 2.7.2.3). Catalysed by phosphoglycerate kinase: FCL38_17495.
(8) 3-Phospho-D-glycerate <=> 2-Phospho-D-glycerate. 2-Phospho-D-glycerate <=> 3-Phospho-D-glycerate (R01518, EC 5.4.2.11). Catalysed by 2,3-bisphosphoglycerate-dependent phosphoglycerate mutase: gpmA (FCL38_22095); 2,3-bisphosphoglycerate-dependent phosphoglycerate mutase: FCL38_25010.
(9) 2-Phospho-D-glycerate <=> Phosphoenolpyruvate. 2-Phospho-D-glycerate <=> Phosphoenolpyruvate + H2O (R00658, EC 4.2.1.11). Catalysed by enolase 1/2/3: FCL38_13620.

This pathway is Metabolic pathways - Pseudoduganella umbonata.
KEGG pathway mum01100
Class: Pathway map
